Path2Models BMID000000141044: Polyketide sugar unit biosynthesis
Organism: Acetobacter pasteurianus (strain NBRC 3283 / LMG 1513 / CCTM 1153)
4 reactions and 13 genes.
The model assigns no subsystems; reactions are grouped by the KEGG pathway of their KEGG reaction, so a group may be only a fragment of its pathway. Arrows are two-way because the pipeline did not curate directions.

1. dTDP-6-deoxy-L-talose:NADP+ 4-oxidoreductase, EC 1.1.1.133, 1.1.1.134
   H(+) + dTDP-4-dehydro-6-deoxy-L-mannose(2-) + NADPH <=> NADP(+) + dTDP-6-deoxy-beta-L-mannose  (intracellular)
   Genes: APA01_25930 or MetaCyc_GI0T_2598_MONOMER

2. dTDP-4-dehydro-6-deoxy-D-glucose 3,5-epimerase, EC 5.1.3.13
   dTDP-4-dehydro-6-deoxy-L-mannose(2-) <=> dTDP-4-dehydro-6-deoxy-alpha-D-glucose  (intracellular)
   Genes: APA01_25920 or MetaCyc_GI0T_2597_MONOMER

3. dTDPglucose 4,6-hydro-lyase, EC 4.2.1.46
   H2O + dTDP-4-dehydro-6-deoxy-alpha-D-glucose <=> dTDP-alpha-D-glucose  (intracellular)
   Genes: APA01_18080 or APA01_25900 or MetaCyc_GI0T_1810_MONOMER or MetaCyc_GI0T_2595_MONOMER

4. dTTP:alpha-D-glucose-1-phosphate thymidylyltransferase, EC 2.7.7.24, 2.7.7.33
   H(+) + diphosphate(3-) + dTDP-alpha-D-glucose <=> H(+) + dTTP(3-) + alpha-D-glucose 1-phosphate(2-)  (intracellular)
   Genes: APA01_18070 or APA01_25910 or MetaCyc_GI0T_1800_MONOMER or MetaCyc_GI0T_1809_MONOMER or MetaCyc_GI0T_2596_MONOMER